SRR9219941.asm1 (Gibbons-Lab/2021_microbiome_course_data): Exchange and demand reactions
Organism: an organism or community that the file does not name
447 reactions.

Boundary reactions, cytosol, leaves the system: 2-Octaprenyl-6-hydroxyphenol; P-Cresol; Aminoacetaldehyde; Heme O C49H56FeN4O5; Lipoate (protein bound); Siroheme; 4-Hydroxy-benzyl alcohol.

Boundary reactions, extracellular space, both ways: (R)-Propane-1,2-diol; (S)-Propane-1,2-diol; 1,4-alpha-D-glucan; 1,5-Diaminopentane; 2',3'-Cyclic AMP; 2',3'-Cyclic CMP; 2',3'-Cyclic GMP; 2',3'-Cyclic UMP; 2,3-diaminopropionate; 2,5-diketo-D-gluconate; Meso-2,6-Diaminoheptanedioate; 2-Aminoethylphosphonate; 2-Dehydro-3-deoxy-D-gluconate; 2 Hydroxymethyl phenol; N 2 methyl 3 5 dinitrophenyl 4 methyl 3 5 dinitroaniline; D-Glycerate 2-phosphate; 3,4-Dihydroxyphenylacetaldehyde; N N bis 3 5 dinitrotolyl amine; 3 AMP; 3 CMP; Guanosine 3 phosphate; 3 Hydroxy 4 acetylthiobutanoic acid; 3-hydroxycinnamic acid; 3 Hydroxyphenylacetic acid C8H8O3; 3-(3-hydroxy-phenyl)propionate; 3-Methylbutanoic acid; 3-Oxoadipate; 3-Phospho-D-glycerate; 3 UMP; 4-Aminobutanoate; 4-aminobenzoyl-glutamate; 4-Amino-5-hydroxymethyl-2-methylpyrimidine; 4 Hydroxyphenylacetic acid C8H8O3; 4-Hydroxyphenylacetaldehyde; 4-Hydroxyphenylacetate; 4-Hydroxy-L-threonine; 5-Dehydro-D-gluconate; 5'-deoxyribose; 5-Methylthio-5-deoxy-D-ribulose 1-phosphate; 5-Methylthio-D-ribose; 6 Aminopenicillanic acid; 6 acetylthiohexanoic acid; L-alanine-D-glutamate-meso-2,6-diaminoheptanedioate-D-alanine; L-alanine-D-glutamate-meso-2,6-diaminoheptanedioate; L-alanine-D-glutamate; L-alanine-L-glutamate; Acetate; Acetoacetate; Acetaldehyde; N-Acetyl-D-galactosamine 1-phosphate; N-Acetyl-D-galactosamine; N-Acetyl-D-glucosamine 1-phosphate; N-Acetyl-D-glucosamine; N-Acetyl-D-mannosamine; N-Acetylmuramate; N-Acetylneuraminate; Cis-Aconitate; O-Acetyl-L-serine; R Acetoin; Adenine; Adenosine; Agmatine; Aminoimidazole-riboside; 2-Oxoglutarate; Beta-Alanine; Ala L asp L; Ala L glu L; Ala-L-Thr-L; D-Alanine; L-Alanine; Ala-Gln; Ala-His; Ala-Leu; D-Alanyl-D-alanine; L-alanylglycine; L alaninylhistidine; L alaninylleucine; L alaninylthreonine; L alaninyltryptophan; D-Allose; Allantoin; AMP; N-Acetyl-D-glucosamine(anhydrous)N-Acetylmuramic acid; D Arabinose; L-Arabinose; Arbutin; L-Arginine; L-Ascorbate; L-Asparagine; Arsenite; Arsenate; L-Aspartate; Butyrate (n-C4:0); Butanesulfonate; Butanesulfonate; Benzoate; Calcium; L-Carnosine; Cellobiose; Cys Gly; Choline; N,N'-diacetylchitobiose; Citrate; Chloride; CMP; CO2; Carbon monoxide; Co2+; Coprogen; Coprogen unloaded (no Fe(III)); Creatine cytosol; L-Carnitine; Cytosine; Crotonobetaine; Copper; Cu+; Hydrogen cyanide; Cyanate; D-Cysteine; L-Cysteine; Cytidine; Diacetylchitobiose; Deoxyadenosine; DAMP; Decanoate (n-C10:0); DCMP; Deoxycytidine; Dodecanoate (n-C12:0); DGMP; Deoxyguanosine; Dihydroxyacetone; DIMP C10H12N4O7P; Deoxyinosine; Dimethyl sulfide; Dimethyl sulfoxide; Dopamine; Deoxyribose; DTMP; DUMP; Deoxyuridine; 1-deoxy-D-xylulose; Enterochelin; Ethanolamine; Ethanesulfonate; Ethanesulfonate; Ethanol; D-Fructose 6-phosphate; Flavin adenine dinucleotide oxidized; Formaldehyde; Fe2+.

Boundary reactions, extracellular space, both ways: Iron (Fe3+); Fe(III)dicitrate; 2-3-dihydroxybenzoylserine trimer-Fe-III; Ferric 2,3-dihydroxybenzoylserine; Fe(III)hydroxamate; Fe(III)hydoxamate, unloaded; Ferrypyoverdine P putida KT2440 specific; Fe-enterobactin; Generic ferrioxamine-Fe-III; Ferroxamine minus Fe(3); FMN C17H19N4O9P; Folate; Formate; Formamide; D-Fructose; Fructoselysine; D-Fructuronate; L-Fucose; Fumarate; D-Glucose 1-phosphate; Sn-Glycero-3-phosphocholine; Sn-Glycero-3-phosphoethanolamine; Glycerophosphoglycerol; Sn-Glycero-3-phospho-1-inositol; Glycerophosphoserine; D-Glucose 6-phosphate; Alpha-D-Galactose 1-phosphate; Beta D-Galactose; D-Galactose; D Galactosamine C6H13NO5; D-Galactarate; D-Galactonate; L-Galactonate; D Galactarate; Galactitol; D-Galacturonate; D-Glucosamine 6-phosphate; D-Glucosamine; GDP; D-Glucose; Alpha D-glucose; D-Gluconate; D-Glucarate; D-Glucuronate 1-phosphate; D-Glucuronate; L-Glutamine; L-Glutamate; Beta-1,3/1,4-glucan (Barley, n=4, Glc beta1->3,4 Glc); Beta-1,3/1,4-glucan (Barley, n=6, Glc beta1->3,4 Glc); Gly asn L; Gly asp L; Gly-Cys; Glycine; Gly-Gln; Gly glu L; Gly-Leu; Gly-Met; Gly-Phe; Gly pro L C7H12N2O3; Gly-Tyr; D-Glyceraldehyde; Glycine betaine; Glycerol 2-phosphate; Glycerol 3-phosphate; (R)-Glycerate; Glycerol; Glycolate; L glycinylglutamine; L glycinylglutamate; Glycylglycine; Glycine-glycine-glutamine tripeptide; L Glycinylmethionine; Glycylphenylalanine; L glycinylserine; GMP; Guanosine; Oxidized glutathione; Reduced glutathione; GTP; Guanine; Hydrogen; Hydrogen peroxide; H2O; Hydrogen sulfide; H+; Bicarbonate; Hexadecanoate (n-C16:0); Hexadecenoate (n-C16:1); Hexanesulfonate; L-Histidine; L histidinylglycine; L histidinylhistidine; L-Homoserine; Heptanoate; Hydroquinone; Hexanoate (n-C6:0); Hypoxanthine; Isobutanol; Isocitrate; L-Idonate; L-Isoleucine; IMP; Indole 3 acetate; Indole; Myo-Inositol; Inosine; Isethionic acid; Iron bound extracellular staphyloferrin A; Iron bound extracellular staphyloferrin B; Isethionate; Potassium; D-Lactate; L-Lactate; Lactose; L-Leucine; Leucylleucine; Lipoate; Laminaribiose; Linoleic acid (all cis C18:2) n-6; L-Lysine; Lysine-glutamine-glycine tripeptide; L-Lyxose; M-Xylene; Alpha Methyl D glucoside; D-Malate; L-Malate; Maltose; Maltoheptaose; Maltohexaose; Maltopentaose; Maltotriose; Maltotetraose; D-Mannose 6-phosphate; D-Mannose; 2(alpha-D-Mannosyl)-D-glycerate; Beta Methylglucoside; Melibiose; Methanol; Met L ala L C8H16N2O3S; D-Methionine; L-Methionine; 1-O-methyl-Beta-D-glucuronate; L methionine R oxide; L Methionine S oxide; L-methionine-R-sulfoxide; L-Methionine Sulfoxide; Magnesium; Myo-Inositol hexakisphosphate; S-Methyl-L-methionine; Manganese.

Boundary reactions, extracellular space, both ways: D-Mannitol; Molybdate; Methanesulfonate; (2R,4S)-2-methyl-2,3,3,4-tetrahydroxytetrahydrofuran; Nitrous oxide; Nicotinate; Ammonium; NMN; Nitrite; Nitrate; Nitric oxide; Nonanoate; O2; Superoxide anion; Oxaloacetate; Octadecanoate (n-C18:0); Octadecenoate (n-C18:1); Octanoate (n-C8:0); D-Ornithine; L Ornithine; Ornithine; Orotate; P-methyltoluene; Phenylacetic acid; Phenylacetaldehyde; Phenylethyl alcohol; Phenethylamine; Penicillin G C16H18N2O4S; Pentanesulfonate; Phosphoenolpyruvate; L-Phenylalanine; 10 Phenyldecanoic acid; 7 Phenylheptanoic acid; 6 Phenylhexanoic acid; Protoheme; 9 Phenylnonanoic acid; 8 Phenyloctanoic acid; 5 phenylvaleric acid; Phosphate; (R)-Pantothenate; Propionate (n-C3:0); Propanal; Phosphonate; Diphosphate; Phenylpropanoate; Phosphonate; L-Proline; L-Prolinylglycine; Proline-histidine-glutamine tripeptide; Psicoselysine; O-Phospho-L-serine; Pseudouridine; Pentanoate; Putrescine; Petroselaidic acid; Pyridoxamine; Pyridoxal; Pyridoxine; Pyoverdine P putida specific; Pyruvate; Quinate; Alpha-D-Ribose 5-phosphate; Raffinose; D-Ribose; Riboflavin C17H20N4O6; L-Rhamnose; N Ribosylnicotinamide; Sulfur; Salicylate; Salmochelin-S2-Fe-III; Salmochelin-S4; Salmochelin-S4-Fe-III; Salmochelin-SX; Salicin; D-Sorbitol; Selenate; D-Serine; L-Serine; Serine-glutamine-glycine tripeptide; Siroheme; Shikimate; Selenite; Sulfite; Sulfate; Spermidine; Staphyloferrin A; Staphyloferrin B; Succinate; Sucrose; Sulfoacetate; Sulfoacetate; D-Tagatose; D-tartrate; L-tartrate; Taurine; Thiocyanate; Tetrathionate; Tagatose; Thiamin; L-Threonine; L-Threonine O-3-phosphate; Thymine; Thymidine; Trimethylamine; Trimethylamine N-oxide; 2 4 6 Trinitrotoluene; Toluene; Trehalose; L-Tryptophan; Thiosulfate; Tetradecanoate (n-C14:0); Tetradecenoate (n-C14:1); Trithionate; Tyramine; L-Tyrosine; Phosphotyrosine; UDP-N-acetyl-D-glucosamine; Undecaprenyl diphosphate; Undecaprenyl phosphate; UDP-N-acetyl-D-galactosamine; UDPglucose; UDPgalactose; UDP-D-glucuronate; UMP; Uracil; Urate; Urea; Uridine; Vaccenic acid; D Valine; L-Valine; Xanthine; Xanthosine 5'-phosphate; Xanthosine; Xylotriose; D-Xylose; Xylan (4 backbone units, 1 glcur side chain); Xylobiose; L-Xylulose; Zinc.